Phosphatidylcholine Biosynthesis PC(15:0/20:4(5Z,8Z,11Z,14Z)) (SMP0080502, PW081518)

Organism: Bos taurus
Category: Metabolite Pathway / Metabolic
Propagated by homology from SMP0014291

Summary
Phosphatidylcholines (PC) are a class of phospholipids that incorporate a phosphocholine headgroup into a diacylglycerol backbone. They are the most abundant phospholipid in eukaryotic cell membranes and has both structural and signalling roles. In eukaryotes, there exist two phosphatidylcholine biosynthesis pathways: the Kennedy pathway and the methylation pathway. The Kennedy pathway begins with the direct phosphorylation of free choline into phosphocholine followed by conversion into CDP-choline and subsequently phosphatidylcholine. It is the major synthesis route in animals. The methylation pathway involves the 3 successive methylations of phosphatidylethanolamine to form phosphatidylcholine. The first reaction of the Kennedy pathway involves the cytosol-localized enzyme choline/ethanolamine kinase catalyzing the conversion of choline into phosphocholine. Second, choline-phosphate cytidylyltransferase, localized to the endoplasmic reticulum membrane, catalyzes the conversion of phosphocholine to CDP-choline. Last, choline/ethanolaminephosphotransferase catalyzes phosphatidylcholine biosynthesis from CDP-choline. It requires either magnesium or manganese ions as cofactors. A parallel Kennedy pathway forms phosphatidylethanolamine from ethanolamine - the only difference being a different enzyme, ethanolamine-phosphate cytidylyltransferase, catalyzing the second step. Phosphatidylethanolamine is also synthesized from phosphatidylserine in the mitochondrial membrane by phosphatidylserine decarboxylase. Phosphatidylethanolamine funnels into the methylation pathway in which phosphatidylethanolamine N-methyltransferase (PEMT) then catalyzes three sequential N-methylation steps to convert phosphatidylethanolamine to phosphatidylcholine. PEMT uses S-adenosyl-L-methionine as a methyl donor.

Reactions and transport
1. PS(15:0/20:4(5Z,8Z,11Z,14Z)) => PE(15:0/20:4(5Z,8Z,11Z,14Z)) + Carbon dioxide; enzyme: Phosphatidylserine decarboxylase proenzyme, mitochondrial (PISD)
2. Transport: PE(15:0/20:4(5Z,8Z,11Z,14Z)) [Mitochondrial Inner Membrane] => PE(15:0/20:4(5Z,8Z,11Z,14Z)) [Mitochondrial membrane]
3. Transport: PE(15:0/20:4(5Z,8Z,11Z,14Z)) [Endoplasmic Reticulum Membrane] => PE(15:0/20:4(5Z,8Z,11Z,14Z)) [Mitochondrial membrane]
4. PE(15:0/20:4(5Z,8Z,11Z,14Z)) + S-Adenosylmethionine => S-Adenosylhomocysteine + PE-NMe(15:0/20:4(5Z,8Z,11Z,14Z)); enzyme: Phosphatidylethanolamine N-methyltransferase (PEMT)
5. PE-NMe(15:0/20:4(5Z,8Z,11Z,14Z)) + S-Adenosylmethionine => S-Adenosylhomocysteine + PE-NMe2(15:0/20:4(5Z,8Z,11Z,14Z)); enzyme: Phosphatidylethanolamine N-methyltransferase (PEMT); EC 2.1.1.71
6. PE-NMe2(15:0/20:4(5Z,8Z,11Z,14Z)) + S-Adenosylmethionine => S-Adenosylhomocysteine + PC(15:0/20:4(5Z,8Z,11Z,14Z)); enzyme: Phosphatidylethanolamine N-methyltransferase (PEMT); EC 2.1.1.71
7. Transport: PC(15:0/20:4(5Z,8Z,11Z,14Z)) [Endoplasmic Reticulum Membrane] => PC(15:0/20:4(5Z,8Z,11Z,14Z)) [Mitochondrial membrane]
8. Ethanolamine + Adenosine triphosphate => Adenosine diphosphate + Hydrogen Ion + O-Phosphoethanolamine; enzyme: Choline kinase alpha (CHKA); EC 2.7.1.82
9. Cytidine triphosphate + O-Phosphoethanolamine => CDP-Ethanolamine + Pyrophosphate; enzyme: Ethanolamine-phosphate cytidylyltransferase (PCYT2); EC 2.7.7.14
10. DG(15:0/20:4(5Z,8Z,11Z,14Z)/0:0) + CDP-Ethanolamine => Cytidine monophosphate + PE(15:0/20:4(5Z,8Z,11Z,14Z)); enzyme: Ethanolaminephosphotransferase 1 (SELENOI)
11. Choline + Adenosine triphosphate => Adenosine diphosphate + Phosphorylcholine; enzyme: Choline kinase alpha (CHKA)
12. Cytidine triphosphate + Phosphorylcholine => CDP-Choline + Pyrophosphate; enzyme: Ethanolamine-phosphate cytidylyltransferase (PCYT2); EC 2.7.7.15
13. DG(15:0/20:4(5Z,8Z,11Z,14Z)/0:0) + CDP-Choline => Cytidine monophosphate + Hydrogen Ion + PC(15:0/20:4(5Z,8Z,11Z,14Z)); enzyme: Ethanolaminephosphotransferase 1 (SELENOI)

Proteins
Phosphatidylethanolamine N-methyltransferase (PEMT, Q7YRH6); Phosphatidylserine decarboxylase proenzyme, mitochondrial (PISD, Q58DH2); Ethanolamine-phosphate cytidylyltransferase (PCYT2, Q5EA75); Choline kinase alpha (CHKA, F1MI39); Ethanolaminephosphotransferase 1 (SELENOI, Q17QM4)

Metabolites
Adenosine diphosphate; Adenosine triphosphate; CDP-Choline; CDP-Ethanolamine; Carbon dioxide; Choline; Cytidine monophosphate; Cytidine triphosphate; DG(15:0/20:4(5Z,8Z,11Z,14Z)/0:0); Ethanolamine; Hydrogen Ion; O-Phosphoethanolamine; PC(15:0/20:4(5Z,8Z,11Z,14Z)); PE(15:0/20:4(5Z,8Z,11Z,14Z)); PE-NMe(15:0/20:4(5Z,8Z,11Z,14Z)); PE-NMe2(15:0/20:4(5Z,8Z,11Z,14Z)); PS(15:0/20:4(5Z,8Z,11Z,14Z)); Phosphorylcholine; Pyrophosphate; S-Adenosylhomocysteine; S-Adenosylmethionine

References
PMID 16305752, PMID 19393038, PMID 6859873